PlantCoreMetabolism v2.0.0 (cropsinsilico/tissue-specific-FBA-models): tyrosinebiosynthesisI
Organism: an organism or community that the file does not name
3 reactions.

- Chorismate -> Prephenate in the plastid. CHORISMATEMUT-RXN:Chorismate mutase (EC 5.4.99.5), no gene assigned.
- Prephenate + NAD -> NADH + CARBON-DIOXIDE + 0.82 P-HYDROXY-PHENYLPYRUVATE + 0.18 P-HYDROXY-PHENYLPYRUVATE in the plastid. PREPHENATEDEHYDROG-RXN:Prephenate dehydrogenase (EC 1.3.1.12), no gene assigned.
- L-Glutamate + 0.18 P-HYDROXY-PHENYLPYRUVATE + 0.82 P-HYDROXY-PHENYLPYRUVATE <-> 2-KETOGLUTARATE + L-Tyrosine in the plastid. TYROSINE-AMINOTRANSFERASE-RXN:Aromatic amino acid transferase (EC 2.6.1.57), no gene assigned.